A KEGG organism pathway
Organism: Rhodophyticola sp. CCM32 (Prokaryotes > Bacteria > Alphaproteobacteria > Rhodophyticola) (part 2 of 8)
The steps and any description are KEGG's general ones. This genome's genes are matched to them by orthology.

[Reaction sequence 8]
8) LL-2,6-Diaminoheptanedioate <=> meso-2,6-Diaminoheptanedioate (R02735, EC 5.1.1.7). Catalysed by diaminopimelate epimerase: E2K80_15345.
9) meso-2,6-Diaminoheptanedioate <=> L-Lysine. meso-2,6-Diaminoheptanedioate <=> L-Lysine + CO2 (R00451, EC 4.1.1.20). Catalysed by diaminopimelate decarboxylase: lysA (E2K80_13800).

[Reaction sequence 9]
1) Oxaloacetate <=> Phosphoenolpyruvate. ATP + Oxaloacetate <=> ADP + Phosphoenolpyruvate + CO2 (R00341, EC 4.1.1.49). Catalysed by phosphoenolpyruvate carboxykinase (ATP): E2K80_17440.
2) Phosphoenolpyruvate <=> 2-Phospho-D-glycerate. Reaction R00658 (E2K80_08380), as in step 9 of reaction sequence 7.
3) 2-Phospho-D-glycerate <=> 3-Phospho-D-glycerate. Reaction R01518 (E2K80_15390), as in step 8 of reaction sequence 7.
4) 3-Phospho-D-glycerate <=> 3-Phospho-D-glyceroyl phosphate. Reaction R01512 (E2K80_02895), as in step 7 of reaction sequence 7.
5) 3-Phospho-D-glyceroyl phosphate <=> D-Glyceraldehyde 3-phosphate. Reaction R01061 (E2K80_00630, gap), as in step 6 of reaction sequence 7.
6) D-Glyceraldehyde 3-phosphate <=> Glycerone phosphate. Reaction R01015 (E2K80_09745), as in step 5 of reaction sequence 7.
7) Glycerone phosphate + D-Glyceraldehyde 3-phosphate <=> D-Fructose 1,6-bisphosphate. Reaction R01068 (E2K80_02890, E2K80_00605), as in step 4 of reaction sequence 7.
8) D-Fructose 1,6-bisphosphate <=> D-Fructose 6-phosphate. D-Fructose 1,6-bisphosphate + H2O <=> D-Fructose 6-phosphate + Orthophosphate (R00762, EC 3.1.3.11). Catalysed by fructose-1,6-bisphosphatase II / sedoheptulose-1,7-bisphosphatase: glpX (E2K80_11175).

[Reaction sequence 10 (genes listed for only part of it)]
1) L-Aspartate <=> 4-Phospho-L-aspartate. Reaction R00480 (E2K80_01120), as in step 1 of reaction sequence 8.
2) 4-Phospho-L-aspartate <=> L-Aspartate 4-semialdehyde. Reaction R02291 (E2K80_15015), as in step 2 of reaction sequence 8.
3) L-Aspartate 4-semialdehyde <=> L-Homoserine. L-Homoserine + NAD+ <=> L-Aspartate 4-semialdehyde + NADH + H+ (R01773, EC 1.1.1.3). Catalysed by homoserine dehydrogenase: E2K80_11170. Alternatively: L-Homoserine + NADP+ <=> L-Aspartate 4-semialdehyde + NADPH + H+ (R01775, EC 1.1.1.3). Catalysed by homoserine dehydrogenase: E2K80_11170.
4) L-Homoserine <=> O-Succinyl-L-homoserine. Succinyl-CoA + L-Homoserine <=> CoA + O-Succinyl-L-homoserine (R01777, EC 2.3.1.46). Catalysed by homoserine O-succinyltransferase/O-acetyltransferase: E2K80_05985.
5) O-Succinyl-L-homoserine <=> L-Cystathionine. O-Succinyl-L-homoserine + L-Cysteine <=> L-Cystathionine + Succinate (R03260, EC 2.5.1.48). Catalysed by cystathionine gamma-synthase: E2K80_07490.
6) From the product of step 3: L-Homoserine <=> O-Phospho-L-homoserine. Reaction R01771. No gene is listed for this step.
7) O-Phospho-L-homoserine <=> L-Cystathionine. Reaction R13363. No gene is listed for this step.
8) L-Cystathionine <=> L-Homocysteine. L-Cystathionine + H2O <=> L-Homocysteine + Ammonia + Pyruvate (R01286, EC 4.4.1.13). Catalysed by cysteine-S-conjugate beta-lyase: E2K80_13745.
9) L-Homocysteine <=> L-Methionine. 5-Methyltetrahydrofolate + L-Homocysteine <=> Tetrahydrofolate + L-Methionine (R00946, EC 2.1.1.13). Catalysed by 5-methyltetrahydrofolate--homocysteine methyltransferase: E2K80_06260, bmt (E2K80_12585).

[Reaction sequence 11]
1) D-Fructose 6-phosphate <=> D-Glucosamine 6-phosphate. L-Glutamine + D-Fructose 6-phosphate <=> L-Glutamate + D-Glucosamine 6-phosphate (R00768, EC 2.6.1.16). Catalysed by glutamine---fructose-6-phosphate transaminase (isomerizing): E2K80_00400, glmS (E2K80_01135).
2) D-Glucosamine 6-phosphate <=> alpha-D-Glucosamine 1-phosphate. alpha-D-Glucosamine 1-phosphate <=> D-Glucosamine 6-phosphate (R02060, EC 5.4.2.10). Catalysed by phosphoglucosamine mutase: E2K80_09470.
3) alpha-D-Glucosamine 1-phosphate <=> N-Acetyl-alpha-D-glucosamine 1-phosphate. Acetyl-CoA + alpha-D-Glucosamine 1-phosphate <=> CoA + N-Acetyl-alpha-D-glucosamine 1-phosphate (R05332, EC 2.3.1.157). Catalysed by bifunctional UDP-N-acetylglucosamine pyrophosphorylase / glucosamine-1-phosphate N-acetyltransferase: glmU (E2K80_01140).
4) N-Acetyl-alpha-D-glucosamine 1-phosphate <=> UDP-N-acetyl-alpha-D-glucosamine. UTP + N-Acetyl-alpha-D-glucosamine 1-phosphate <=> Diphosphate + UDP-N-acetyl-alpha-D-glucosamine (R00416, EC 2.7.7.23). Catalysed by bifunctional UDP-N-acetylglucosamine pyrophosphorylase / glucosamine-1-phosphate N-acetyltransferase: glmU.
5) UDP-N-acetyl-alpha-D-glucosamine <=> UDP-N-acetyl-3-(1-carboxyvinyl)-D-glucosamine. Phosphoenolpyruvate + UDP-N-acetyl-alpha-D-glucosamine <=> UDP-N-acetyl-3-(1-carboxyvinyl)-D-glucosamine + Orthophosphate (R00660, EC 2.5.1.7). Catalysed by UDP-N-acetylglucosamine 1-carboxyvinyltransferase: murA (E2K80_04610).
6) UDP-N-acetyl-3-(1-carboxyvinyl)-D-glucosamine <=> UDP-N-acetylmuramate. UDP-N-acetylmuramate + NAD+ <=> UDP-N-acetyl-3-(1-carboxyvinyl)-D-glucosamine + NADH + H+ (R03191, EC 1.3.1.98). Catalysed by UDP-N-acetylmuramate dehydrogenase: murB (E2K80_09595). Alternatively: UDP-N-acetylmuramate + NADP+ <=> UDP-N-acetyl-3-(1-carboxyvinyl)-D-glucosamine + NADPH + H+ (R03192, EC 1.3.1.98). Catalysed by UDP-N-acetylmuramate dehydrogenase: murB.

[Reaction sequence 12]
1) L-Glutamate <=> N-Acetyl-L-glutamate. Acetyl-CoA + L-Glutamate <=> CoA + N-Acetyl-L-glutamate (R00259, EC 2.3.1.1). Catalysed by glutamate N-acetyltransferase / amino-acid N-acetyltransferase: argJ (E2K80_16330); N-acetylglutamate synthase: E2K80_15610.
2) N-Acetyl-L-glutamate <=> N-Acetyl-L-glutamate 5-phosphate. ATP + N-Acetyl-L-glutamate <=> ADP + N-Acetyl-L-glutamate 5-phosphate (R02649, EC 2.7.2.8). Catalysed by acetylglutamate kinase: argB (E2K80_17905).
3) N-Acetyl-L-glutamate 5-phosphate <=> N-Acetyl-L-glutamate 5-semialdehyde. N-Acetyl-L-glutamate 5-semialdehyde + Orthophosphate + NADP+ <=> N-Acetyl-L-glutamate 5-phosphate + NADPH + H+ (R03443, EC 1.2.1.38). Catalysed by N-acetyl-gamma-glutamyl-phosphate reductase: E2K80_06035.
4) N-Acetyl-L-glutamate 5-semialdehyde <=> N-Acetylornithine. N-Acetylornithine + 2-Oxoglutarate <=> N-Acetyl-L-glutamate 5-semialdehyde + L-Glutamate (R02283, EC 2.6.1.11). Catalysed by acetylornithine/N-succinyldiaminopimelate aminotransferase: E2K80_10070.
5) N-Acetylornithine <=> L-Ornithine. N-Acetylornithine + H2O <=> Acetate + L-Ornithine (R00669, EC 3.5.1.16). Catalysed by acetylornithine deacetylase: argE (E2K80_09130), E2K80_11955. Alternatively: N-Acetylornithine + L-Glutamate <=> L-Ornithine + N-Acetyl-L-glutamate (R02282, EC 2.3.1.35). Catalysed by glutamate N-acetyltransferase / amino-acid N-acetyltransferase: argJ.

[Reaction sequence 13]
1) Uracil <=> 5,6-Dihydrouracil. 5,6-Dihydrouracil + NAD+ <=> Uracil + NADH + H+ (R00977, EC 1.3.1.1). Catalysed by dihydropyrimidine dehydrogenase (NAD+) subunit PreT: E2K80_09385; dihydropyrimidine dehydrogenase (NAD+) subunit PreA: preA (E2K80_09375).
2) 5,6-Dihydrouracil <=> 3-Ureidopropionate. 5,6-Dihydrouracil + H2O <=> 3-Ureidopropionate (R02269, EC 3.5.2.2). Catalysed by dihydropyrimidinase: hydA (E2K80_09350).
3) 3-Ureidopropionate <=> beta-Alanine. 3-Ureidopropionate + H2O <=> beta-Alanine + CO2 + Ammonia (R00905, EC 3.5.1.6). Catalysed by beta-ureidopropionase / N-carbamoyl-L-amino-acid hydrolase: E2K80_09360, E2K80_11920, E2K80_18115.
4) New starting compound: Thymine <=> (R)-5,6-Dihydrothymine. (R)-5,6-Dihydrothymine + NAD+ <=> Thymine + NADH + H+ (R11026, EC 1.3.1.1). Catalysed by dihydropyrimidine dehydrogenase (NAD+) subunit PreT: E2K80_09385; dihydropyrimidine dehydrogenase (NAD+) subunit PreA: preA.
5) (R)-5,6-Dihydrothymine <=> (R)-3-Ureidoisobutyrate. (R)-5,6-Dihydrothymine + H2O <=> (R)-3-Ureidoisobutyrate (R03055, EC 3.5.2.2). Catalysed by dihydropyrimidinase: hydA.
6) (R)-3-Ureidoisobutyrate <=> (R)-3-Amino-2-methylpropanoate. (R)-3-Ureidoisobutyrate + H2O <=> (R)-3-Amino-2-methylpropanoate + CO2 + Ammonia (R04666, EC 3.5.1.6). Catalysed by beta-ureidopropionase / N-carbamoyl-L-amino-acid hydrolase: E2K80_09360, E2K80_11920, E2K80_18115.

[Reaction sequence 14 (genes listed for only part of it)]
1) AMP <=> IMP. Reaction R00181. No gene is listed for this step.
2) IMP <=> Inosine. IMP + H2O <=> Inosine + Orthophosphate (R01126, EC 3.1.3.5). Catalysed by 5'/3'-nucleotidase: surE (E2K80_01430), E2K80_04815; 5'-nucleotidase / UDP-sugar diphosphatase: E2K80_12830.
3) From the substrate of step 1: AMP <=> Adenosine. AMP + H2O <=> Adenosine + Orthophosphate (R00183, EC 3.1.3.5). Catalysed by 5'/3'-nucleotidase: surE, E2K80_04815; 5'-nucleotidase / UDP-sugar diphosphatase: E2K80_12830.
4) Adenosine <=> Inosine. Adenosine + H2O <=> Inosine + Ammonia (R01560, EC 3.5.4.4). Catalysed by adenosine deaminase: E2K80_12920; purine-nucleoside/S-methyl-5'-thioadenosine phosphorylase / adenosine deaminase: pgeF (E2K80_00345).
5) Inosine <=> Hypoxanthine. Inosine + Orthophosphate <=> Hypoxanthine + alpha-D-Ribose 1-phosphate (R01863, EC 2.4.2.1). Catalysed by purine-nucleoside phosphorylase: deoD (E2K80_01935); purine-nucleoside/S-methyl-5'-thioadenosine phosphorylase / adenosine deaminase: pgeF.
6) Hypoxanthine <=> Xanthine. Hypoxanthine + NAD+ + H2O <=> Xanthine + NADH + H+ (R01768, EC 1.17.1.4). Catalysed by xanthine dehydrogenase small subunit: xdhA (E2K80_02395); xanthine dehydrogenase large subunit: E2K80_02390.
7) Xanthine <=> Urate. Xanthine + NAD+ + H2O <=> Urate + NADH + H+ (R02103, EC 1.17.1.4). Catalysed by xanthine dehydrogenase small subunit: xdhA; xanthine dehydrogenase large subunit: E2K80_02390.

[Reaction sequence 15]
1) IMP <=> Xanthosine 5'-phosphate. IMP + NAD+ + H2O <=> Xanthosine 5'-phosphate + NADH + H+ (R01130, EC 1.1.1.205). Catalysed by IMP dehydrogenase: guaB (E2K80_06285).
2) Xanthosine 5'-phosphate <=> GMP. ATP + Xanthosine 5'-phosphate + Ammonia <=> AMP + Diphosphate + GMP (R01230, EC 6.3.5.2). Catalysed by GMP synthase (glutamine-hydrolysing): guaA (E2K80_05525). Alternatively: ATP + Xanthosine 5'-phosphate + L-Glutamine + H2O <=> AMP + Diphosphate + GMP + L-Glutamate (R01231, EC 6.3.5.2). Catalysed by GMP synthase (glutamine-hydrolysing): guaA.
3) GMP <=> GDP. ATP + GMP <=> ADP + GDP (R00332, EC 2.7.4.8). Catalysed by guanylate kinase: E2K80_07245.
4) GDP <=> GTP. ATP + GDP <=> ADP + GTP (R00330, EC 2.7.4.6). Catalysed by nucleoside-diphosphate kinase: E2K80_03895.

[Reaction sequence 16]
1) UMP <=> UDP. ATP + UMP <=> ADP + UDP (R00158, EC 2.7.4.22). Catalysed by uridylate kinase: E2K80_07140.
2) UDP <=> UTP. ATP + UDP <=> ADP + UTP (R00156, EC 2.7.4.6). Catalysed by nucleoside-diphosphate kinase: E2K80_03895.
3) UTP <=> CTP. ATP + UTP + Ammonia <=> ADP + Orthophosphate + CTP (R00571, EC 6.3.4.2). Catalysed by CTP synthase: E2K80_01710. Alternatively: ATP + UTP + L-Glutamine + H2O <=> ADP + Orthophosphate + CTP + L-Glutamate (R00573, EC 6.3.4.2). Catalysed by CTP synthase: E2K80_01710.
4) CTP <=> CDP. ATP + CDP <=> ADP + CTP (R00570, EC 2.7.4.6). Catalysed by nucleoside-diphosphate kinase: E2K80_03895.

[Reaction sequence 17]
1) D-Glucuronate <=> D-Fructuronate (R01482, EC 5.3.1.12). Catalysed by glucuronate isomerase: uxaC (E2K80_14220).
2) D-Fructuronate <=> D-Mannonate. D-Mannonate + NAD+ <=> D-Fructuronate + NADH + H+ (R02454, EC 1.1.1.57). Catalysed by fructuronate reductase: E2K80_14225.
3) D-Mannonate <=> 2-Dehydro-3-deoxy-D-gluconate. D-Mannonate <=> 2-Dehydro-3-deoxy-D-gluconate + H2O (R05606, EC 4.2.1.8). Catalysed by mannonate dehydratase: uxuA (E2K80_05130), uxuA (E2K80_07800), E2K80_11190.
4) 2-Dehydro-3-deoxy-D-gluconate <=> 2-Dehydro-3-deoxy-6-phospho-D-gluconate. ATP + 2-Dehydro-3-deoxy-D-gluconate <=> ADP + 2-Dehydro-3-deoxy-6-phospho-D-gluconate (R01541, EC 2.7.1.45). Catalysed by 2-dehydro-3-deoxygluconokinase: E2K80_14230.
5) 2-Dehydro-3-deoxy-6-phospho-D-gluconate <=> Pyruvate + D-Glyceraldehyde 3-phosphate. 2-Dehydro-3-deoxy-6-phospho-D-gluconate <=> D-Glyceraldehyde 3-phosphate + Pyruvate (R05605, EC 4.1.2.14). Catalysed by 2-dehydro-3-deoxyphosphogluconate aldolase / (4S)-4-hydroxy-2-oxoglutarate aldolase: eda (E2K80_07695).

[Reaction sequence 18]
1) L-Histidine <=> Urocanate. L-Histidine <=> Urocanate + Ammonia (R01168, EC 4.3.1.3). Catalysed by histidine ammonia-lyase: hutH (E2K80_12525).
2) Urocanate <=> 4-Imidazolone-5-propanoate. 4-Imidazolone-5-propanoate <=> Urocanate + H2O (R02914, EC 4.2.1.49). Catalysed by urocanate hydratase: E2K80_12515.
3) 4-Imidazolone-5-propanoate <=> N-Formimino-L-glutamate. 4-Imidazolone-5-propanoate + H2O <=> N-Formimino-L-glutamate (R02288, EC 3.5.2.7). Catalysed by imidazolonepropionase: E2K80_12530.
4) N-Formimino-L-glutamate <=> N-Formyl-L-glutamate. N-Formimino-L-glutamate + H2O <=> N-Formyl-L-glutamate + Ammonia (R02286, EC 3.5.3.13). Catalysed by formimidoylglutamate deiminase: E2K80_12535.
5) N-Formyl-L-glutamate <=> L-Glutamate. N-Formyl-L-glutamate + H2O <=> Formate + L-Glutamate (R00525, EC 3.5.1.68). Catalysed by N-formylglutamate deformylase: hutG (E2K80_12520).

[Reaction sequence 19]
1) Pantothenate <=> D-4'-Phosphopantothenate. ATP + Pantothenate <=> ADP + D-4'-Phosphopantothenate (R03018, EC 2.7.1.33). Catalysed by type III pantothenate kinase: E2K80_04955.
2) D-4'-Phosphopantothenate <=> (R)-4'-Phosphopantothenoyl-L-cysteine. CTP + D-4'-Phosphopantothenate + L-Cysteine <=> CMP + Diphosphate + (R)-4'-Phosphopantothenoyl-L-cysteine (R04231, EC 6.3.2.5). Catalysed by phosphopantothenoylcysteine decarboxylase / phosphopantothenate---cysteine ligase: coaBC (E2K80_01900).
3) (R)-4'-Phosphopantothenoyl-L-cysteine <=> Pantetheine 4'-phosphate. (R)-4'-Phosphopantothenoyl-L-cysteine <=> Pantetheine 4'-phosphate + CO2 (R03269, EC 4.1.1.36). Catalysed by phosphopantothenoylcysteine decarboxylase / phosphopantothenate---cysteine ligase: coaBC.
4) Pantetheine 4'-phosphate <=> Dephospho-CoA. ATP + Pantetheine 4'-phosphate <=> Diphosphate + Dephospho-CoA (R03035, EC 2.7.7.3). Catalysed by pantetheine-phosphate adenylyltransferase: coaD (E2K80_08090).
5) Dephospho-CoA <=> CoA. ATP + Dephospho-CoA <=> ADP + CoA (R00130, EC 2.7.1.24). Catalysed by dephospho-CoA kinase: E2K80_16080.

[Reaction sequence 20]
1) D-Galactonate <=> 2-Dehydro-3-deoxy-D-galactonate. D-Galactonate <=> 2-Dehydro-3-deoxy-D-galactonate + H2O (R03033, EC 4.2.1.6). Catalysed by galactonate dehydratase: E2K80_03220.
2) 2-Dehydro-3-deoxy-D-galactonate <=> 2-Dehydro-3-deoxy-6-phospho-D-galactonate. ATP + 2-Dehydro-3-deoxy-D-galactonate <=> ADP + 2-Dehydro-3-deoxy-6-phospho-D-galactonate (R03387, EC 2.7.1.58). Catalysed by 2-dehydro-3-deoxygalactonokinase: E2K80_13285.
3) 2-Dehydro-3-deoxy-6-phospho-D-galactonate <=> D-Glyceraldehyde 3-phosphate. 2-Dehydro-3-deoxy-6-phospho-D-galactonate <=> Pyruvate + D-Glyceraldehyde 3-phosphate (R01064, EC 4.1.2.21). Catalysed by 2-dehydro-3-deoxyphosphogalactonate aldolase: E2K80_13280.
4) D-Glyceraldehyde 3-phosphate <=> 3-Phospho-D-glyceroyl phosphate. Reaction R01061 (E2K80_00630, gap), as in step 6 of reaction sequence 7.
5) 3-Phospho-D-glyceroyl phosphate <=> 3-Phospho-D-glycerate. Reaction R01512 (E2K80_02895), as in step 7 of reaction sequence 7.

[Reaction sequence 21]
1) D-Fructose 6-phosphate <=> D-Mannose 6-phosphate. D-Mannose 6-phosphate <=> D-Fructose 6-phosphate (R00772, EC 5.3.1.8). Catalysed by mannose-1-phosphate guanylyltransferase / mannose-6-phosphate isomerase: E2K80_17080.
2) D-Mannose 6-phosphate <=> D-Mannose 1-phosphate (R01818, EC 5.4.2.8). Catalysed by phosphomannomutase / phosphoglucomutase: E2K80_18445.
3) D-Mannose 1-phosphate <=> GDP-mannose. GTP + D-Mannose 1-phosphate <=> Diphosphate + GDP-mannose (R00885, EC 2.7.7.13). Catalysed by mannose-1-phosphate guanylyltransferase / mannose-6-phosphate isomerase: E2K80_17080.
4) GDP-mannose <=> GDP-4-dehydro-6-deoxy-D-mannose. GDP-mannose <=> GDP-4-dehydro-6-deoxy-D-mannose + H2O (R00888, EC 4.2.1.47). Catalysed by GDPmannose 4,6-dehydratase: gmd (E2K80_17065).
5) GDP-4-dehydro-6-deoxy-D-mannose <=> GDP-4-amino-4,6-dideoxy-alpha-D-mannose. GDP-4-amino-4,6-dideoxy-alpha-D-mannose + 2-Oxoglutarate <=> GDP-4-dehydro-6-deoxy-D-mannose + L-Glutamate (R10460, EC 2.6.1.102). Catalysed by perosamine synthetase: E2K80_04800.

[Reaction sequence 22]
1) IMP <=> N6-(1,2-Dicarboxyethyl)-AMP. GTP + IMP + L-Aspartate <=> GDP + Orthophosphate + N6-(1,2-Dicarboxyethyl)-AMP (R01135, EC 6.3.4.4). Catalysed by adenylosuccinate synthase: E2K80_01720.
2) N6-(1,2-Dicarboxyethyl)-AMP <=> AMP. N6-(1,2-Dicarboxyethyl)-AMP <=> Fumarate + AMP (R01083, EC 4.3.2.2). Catalysed by adenylosuccinate lyase: E2K80_02995.
3) AMP <=> ADP. ATP + AMP <=> 2 ADP (R00127, EC 2.7.4.3). Catalysed by adenylate kinase: E2K80_00670, E2K80_03490, E2K80_17810.
4) ADP <=> ATP. ATP + NDP <=> ADP + Nucleoside triphosphate (R00331, EC 2.7.4.6). Catalysed by nucleoside-diphosphate kinase: E2K80_03895.

[Reaction sequence 23]
1) Tetrahydrofolate <=> 5,10-Methylenetetrahydrofolate. 5,10-Methylenetetrahydrofolate + Glycine + H2O <=> Tetrahydrofolate + L-Serine (R00945, EC 2.1.2.1). Catalysed by glycine hydroxymethyltransferase: E2K80_11145.
2) 5,10-Methylenetetrahydrofolate <=> 5,10-Methenyltetrahydrofolate. 5,10-Methylenetetrahydrofolate + NADP+ <=> 5,10-Methenyltetrahydrofolate + NADPH (R01220, EC 1.5.1.5). Catalysed by methylenetetrahydrofolate dehydrogenase (NADP+) / methenyltetrahydrofolate cyclohydrolase: folD (E2K80_11070), E2K80_11750, E2K80_11760.
3) 5,10-Methenyltetrahydrofolate <=> 10-Formyltetrahydrofolate. 5,10-Methenyltetrahydrofolate + H2O <=> 10-Formyltetrahydrofolate + H+ (R01655, EC 3.5.4.9). Catalysed by methylenetetrahydrofolate dehydrogenase (NADP+) / methenyltetrahydrofolate cyclohydrolase: folD, E2K80_11750, E2K80_11760.
4) 10-Formyltetrahydrofolate <=> Tetrahydrofolate. Tetrahydrofolate + Formate + ATP <=> ADP + Orthophosphate + 10-Formyltetrahydrofolate (R00943, EC 6.3.4.3). Catalysed by formate--tetrahydrofolate ligase: E2K80_11075.

[Reaction sequence 24]
1) Glycine + Lipoylprotein <=> [Protein]-S8-aminomethyldihydrolipoyllysine + CO2 (R03425, EC 1.4.4.2). Catalysed by glycine cleavage system P protein (glycine dehydrogenase): gcvP (E2K80_18625).
2) [Protein]-S8-aminomethyldihydrolipoyllysine + Tetrahydrofolate <=> Dihydrolipoylprotein + 5,10-Methylenetetrahydrofolate + Ammonia (R04125, EC 2.1.2.10). Catalysed by glycine cleavage system T protein (aminomethyltransferase): gcvT (E2K80_18610).
3) Dihydrolipoylprotein <=> Lipoylprotein. Dihydrolipoylprotein + NAD+ <=> Lipoylprotein + NADH + H+ (R03815, EC 1.8.1.4). Catalysed by dihydrolipoyl dehydrogenase: lpdA.
4) From the substrate of step 2: Glycine + Tetrahydrofolate <=> Ammonia + 5,10-Methylenetetrahydrofolate. Glycine + Tetrahydrofolate + NAD+ <=> 5,10-Methylenetetrahydrofolate + Ammonia + CO2 + NADH + H+ (R01221, EC 1.4.1.27). Catalysed by glycine cleavage system P protein (glycine dehydrogenase): gcvP; dihydrolipoyl dehydrogenase: lpdA; glycine cleavage system T protein (aminomethyltransferase): gcvT; glycine cleavage system H protein: gcvH (E2K80_18615).

[Reaction sequence 25]
1) 3-Methyl-2-oxobutanoic acid + Acetyl-CoA <=> alpha-Isopropylmalate. alpha-Isopropylmalate + CoA <=> Acetyl-CoA + 3-Methyl-2-oxobutanoic acid + H2O (R01213, EC 2.3.3.13). Catalysed by 2-isopropylmalate synthase: E2K80_07665, E2K80_18520.
2) alpha-Isopropylmalate => (2R,3S)-3-Isopropylmalate. alpha-Isopropylmalate <=> 2-Isopropylmaleate + H2O (R03968, EC 4.2.1.33). Catalysed by 3-isopropylmalate/(R)-2-methylmalate dehydratase large subunit: leuC (E2K80_13950); 3-isopropylmalate/(R)-2-methylmalate dehydratase small subunit: leuD (E2K80_13930). Then: (2R,3S)-3-Isopropylmalate <=> 2-Isopropylmaleate + H2O (R04001, EC 4.2.1.33). Catalysed by 3-isopropylmalate/(R)-2-methylmalate dehydratase large subunit: leuC; 3-isopropylmalate/(R)-2-methylmalate dehydratase small subunit: leuD.
3) (2R,3S)-3-Isopropylmalate <=> 4-Methyl-2-oxopentanoate. (2R,3S)-3-Isopropylmalate + NAD+ <=> (2S)-2-Isopropyl-3-oxosuccinate + NADH + H+ (R04426, EC 1.1.1.85). Catalysed by 3-isopropylmalate dehydrogenase: leuB (E2K80_13905). Then: 4-Methyl-2-oxopentanoate + CO2 <=> (2S)-2-Isopropyl-3-oxosuccinate (R01652). Non-enzymatic.

[Reaction sequence 26 (genes listed for only part of it)]
1) Acetyl-CoA <=> Malonyl-CoA. ATP + Acetyl-CoA + HCO3- <=> ADP + Orthophosphate + Malonyl-CoA (R00742, EC 6.4.1.2). Catalysed by acetyl-CoA carboxylase, biotin carboxylase subunit: accC (E2K80_09395); acetyl-CoA carboxylase carboxyl transferase subunit alpha: E2K80_13765; acetyl-CoA carboxylase carboxyl transferase subunit beta: E2K80_16245; acetyl-CoA carboxylase biotin carboxyl carrier protein: accB (E2K80_09390).
2) Malonyl-CoA <=> Malonyl-[acyl-carrier protein]. Malonyl-CoA + Acyl-carrier protein <=> CoA + Malonyl-[acyl-carrier protein] (R01626, EC 2.3.1.39). Catalysed by [acyl-carrier-protein] S-malonyltransferase: fabD (E2K80_03030).
3) From the substrate of step 1: Acetyl-CoA <=> Acetyl-[acyl-carrier protein]. Reaction R01624. No gene is listed for this step.
4) Acetyl-[acyl-carrier protein] + Malonyl-[acyl-carrier protein] <=> Acetoacetyl-[acp]. Reaction R04355 (E2K80_03175, fabF), as in step 1 of reaction sequence 1.
Alternative to steps 3-4: Acetyl-CoA + Malonyl-[acyl-carrier protein] <=> Acetoacetyl-[acp]. Acetyl-CoA + Malonyl-[acyl-carrier protein] <=> Acetoacetyl-[acp] + CoA + CO2 (R10707, EC 2.3.1.180). Catalysed by 3-oxoacyl-[acyl-carrier-protein] synthase III: E2K80_08425.

[Reaction sequence 27]
1) D-Glucose 1-phosphate <=> dTDP-glucose. dTTP + D-Glucose 1-phosphate <=> Diphosphate + dTDP-glucose (R02328, EC 2.7.7.24). Catalysed by glucose-1-phosphate thymidylyltransferase: rfbA (E2K80_15690).
2) dTDP-glucose <=> dTDP-4-oxo-6-deoxy-D-glucose. dTDP-glucose <=> dTDP-4-oxo-6-deoxy-D-glucose + H2O (R06513, EC 4.2.1.46). Catalysed by dTDP-glucose 4,6-dehydratase: rfbB (E2K80_15700).
3) dTDP-4-oxo-6-deoxy-D-glucose <=> dTDP-4-dehydro-beta-L-rhamnose (R06514, EC 5.1.3.13). Catalysed by dTDP-4-dehydrorhamnose 3,5-epimerase: rfbC (E2K80_15705).
4) dTDP-4-dehydro-beta-L-rhamnose <=> dTDP-L-rhamnose. dTDP-L-rhamnose + NADP+ <=> dTDP-4-dehydro-beta-L-rhamnose + NADPH + H+ (R02777, EC 1.1.1.133). Catalysed by dTDP-4-dehydrorhamnose reductase: rfbD (E2K80_15695).

[Reaction sequence 28]
1) Octanoyl-[acp] <=> [Lipoyl-carrier protein E2]-N6-octanoyl-L-lysine. Octanoyl-[acp] + Lipoyl-carrier protein E2 <=> [Lipoyl-carrier protein E2]-N6-octanoyl-L-lysine + Acyl-carrier protein (R12427, EC 2.3.1.181). Catalysed by lipoyl(octanoyl) transferase: lipB (E2K80_01235).
2) [Lipoyl-carrier protein E2]-N6-octanoyl-L-lysine <=> Enzyme N6-(dihydrolipoyl)lysine. [Lipoyl-carrier protein E2]-N6-octanoyl-L-lysine + [Fe-S] cluster scaffold protein carrying a [4Fe-4S]2+ cluster + 2 S-Adenosyl-L-methionine + 2 Reduced [2Fe-2S] ferredoxin + 8 H+ <=> Enzyme N6-(dihydrolipoyl)lysine + [Fe-S] cluster scaffold protein + 2 Hydrogen sulfide + 4 Fe2+ + 2 L-Methionine + 2 5'-Deoxyadenosine + 2 Oxidized [2Fe-2S] ferredoxin (R12423, EC 2.8.1.8). Catalysed by lipoyl synthase: lipA (E2K80_05545).
3) From the substrate of step 1: Octanoyl-[acp] <=> [Glycine cleavage system H]-N6-octanoyl-L-lysine. Octanoyl-[acp] + Glycine cleavage system H <=> [Glycine cleavage system H]-N6-octanoyl-L-lysine + Acyl-carrier protein (R12428, EC 2.3.1.181). Catalysed by lipoyl(octanoyl) transferase: lipB.
4) [Glycine cleavage system H]-N6-octanoyl-L-lysine <=> Dihydrolipoylprotein. [Glycine cleavage system H]-N6-octanoyl-L-lysine + [Fe-S] cluster scaffold protein carrying a [4Fe-4S]2+ cluster + 2 S-Adenosyl-L-methionine + 2 Reduced [2Fe-2S] ferredoxin + 8 H+ <=> Dihydrolipoylprotein + [Fe-S] cluster scaffold protein + 2 Hydrogen sulfide + 4 Fe2+ + 2 L-Methionine + 2 5'-Deoxyadenosine + 2 Oxidized [2Fe-2S] ferredoxin (R12424, EC 2.8.1.8). Catalysed by lipoyl synthase: lipA.

[Reaction sequence 29]
1) GMP <=> Guanosine. GMP + H2O <=> Guanosine + Orthophosphate (R01227, EC 3.1.3.5). Catalysed by 5'/3'-nucleotidase: surE, E2K80_04815; 5'-nucleotidase / UDP-sugar diphosphatase: E2K80_12830.
2) Guanosine <=> Guanine. Guanosine + Orthophosphate <=> Guanine + alpha-D-Ribose 1-phosphate (R02147, EC 2.4.2.1). Catalysed by purine-nucleoside phosphorylase: deoD; purine-nucleoside/S-methyl-5'-thioadenosine phosphorylase / adenosine deaminase: pgeF.
3) Guanine <=> Xanthine. Guanine + H2O <=> Xanthine + Ammonia (R01676, EC 3.5.4.3). Catalysed by guanine deaminase: guaD (E2K80_09465).
4) Xanthine <=> Urate. Reaction R02103 (xdhA, E2K80_02390), as in step 7 of reaction sequence 14.

[Reaction sequence 30]
1) 5-(2-Hydroxyethyl)-4-methylthiazole <=> 4-Methyl-5-(2-phosphooxyethyl)thiazole. ATP + 5-(2-Hydroxyethyl)-4-methylthiazole <=> ADP + 4-Methyl-5-(2-phosphooxyethyl)thiazole (R04448, EC 2.7.1.50). Catalysed by hydroxyethylthiazole kinase: thiM (E2K80_07600).
2) New starting compound: 4-Amino-5-hydroxymethyl-2-methylpyrimidine <=> 4-Amino-2-methyl-5-(phosphooxymethyl)pyrimidine. ATP + 4-Amino-5-hydroxymethyl-2-methylpyrimidine <=> ADP + 4-Amino-2-methyl-5-(phosphooxymethyl)pyrimidine (R03471, EC 2.7.1.49). Catalysed by hydroxymethylpyrimidine/phosphomethylpyrimidine kinase: thiD (E2K80_07590).
3) 4-Amino-2-methyl-5-(phosphooxymethyl)pyrimidine <=> 4-Amino-5-hydroxymethyl-2-methylpyrimidine diphosphate. ATP + 4-Amino-2-methyl-5-(phosphooxymethyl)pyrimidine <=> ADP + 4-Amino-5-hydroxymethyl-2-methylpyrimidine diphosphate (R04509, EC 2.7.4.7). Catalysed by hydroxymethylpyrimidine/phosphomethylpyrimidine kinase: thiD.
4) 4-Amino-5-hydroxymethyl-2-methylpyrimidine diphosphate + 4-Methyl-5-(2-phosphooxyethyl)thiazole <=> Thiamin monophosphate. 4-Amino-5-hydroxymethyl-2-methylpyrimidine diphosphate + 4-Methyl-5-(2-phosphooxyethyl)thiazole <=> Diphosphate + Thiamin monophosphate (R03223, EC 2.5.1.3). Catalysed by thiamine-phosphate pyrophosphorylase: E2K80_07275, thiE (E2K80_07595).

[Reaction sequence 31]
1) 3-Phospho-D-glycerate <=> 3-Phosphonooxypyruvate. 3-Phospho-D-glycerate + NAD+ <=> 3-Phosphonooxypyruvate + NADH + H+ (R01513, EC 1.1.1.95). Catalysed by D-3-phosphoglycerate dehydrogenase / 2-oxoglutarate reductase: E2K80_11915, E2K80_15440.
2) 3-Phosphonooxypyruvate <=> O-Phospho-L-serine. O-Phospho-L-serine + 2-Oxoglutarate <=> 3-Phosphonooxypyruvate + L-Glutamate (R04173, EC 2.6.1.52). Catalysed by phosphoserine aminotransferase: E2K80_15435.
3) O-Phospho-L-serine <=> L-Serine. O-Phospho-L-serine + H2O <=> L-Serine + Orthophosphate (R00582, EC 3.1.3.3). Catalysed by phosphoserine phosphatase: serB (E2K80_15860).

[Reaction sequence 32]
1) alpha-D-Glucose <=> alpha-D-Glucose 6-phosphate. Reaction R01786 (E2K80_07740), as in step 1 of reaction sequence 7.
2) alpha-D-Glucose 6-phosphate <=> D-Glucose 1-phosphate. D-Glucose 1-phosphate <=> alpha-D-Glucose 6-phosphate (R00959, EC 5.4.2.2). Catalysed by phosphomannomutase / phosphoglucomutase: E2K80_18445.
3) D-Glucose 1-phosphate <=> UDP-glucose. UTP + D-Glucose 1-phosphate <=> Diphosphate + UDP-glucose (R00289, EC 2.7.7.9). Catalysed by UTP--glucose-1-phosphate uridylyltransferase: galU (E2K80_14570), galU (E2K80_15955).

[Reaction sequence 33]
1) Choline <=> Betaine aldehyde. Choline + Acceptor <=> Betaine aldehyde + Reduced acceptor (R01025, EC 1.1.99.1). Catalysed by choline dehydrogenase: betA (E2K80_00200).
2) Betaine aldehyde <=> Betaine. Betaine aldehyde + NAD+ + H2O <=> Betaine + NADH + 2 H+ (R02565, EC 1.2.1.8). Catalysed by betaine-aldehyde dehydrogenase: betB (E2K80_00195). Alternatively: Betaine aldehyde + NADP+ + H2O <=> Betaine + NADPH + 2 H+ (R02566, EC 1.2.1.8). Catalysed by betaine-aldehyde dehydrogenase: betB.

[Reaction sequence 34]
1) Nitrate <=> Nitrite. Nitrite + Acceptor + H2O <=> Nitrate + Reduced acceptor (R00798, EC 1.7.99.-). Catalysed by assimilatory nitrate reductase catalytic subunit: E2K80_10885.
2) Nitrite <=> Ammonia. Ammonia + 3 NAD+ + 2 H2O <=> Nitrite + 3 NADH + 3 H+ (R00787, EC 1.7.1.4). Catalysed by nitrite reductase [NAD(P)H] small subunit: nirD (E2K80_10890); nitrite reductase [NAD(P)H] large subunit: E2K80_10895. Alternatively: Ammonia + 3 NADP+ + 2 H2O <=> Nitrite + 3 NADPH + 3 H+ (R00789, EC 1.7.1.4). Catalysed by nitrite reductase [NAD(P)H] small subunit: nirD; nitrite reductase [NAD(P)H] large subunit: E2K80_10895.

[Reaction sequence 35]
1) Phosphatidylethanolamine <=> Phosphatidyl-N-methylethanolamine. S-Adenosyl-L-methionine + Phosphatidylethanolamine <=> S-Adenosyl-L-homocysteine + Phosphatidyl-N-methylethanolamine (R02056, EC 2.1.1.17). Catalysed by phosphatidylethanolamine/phosphatidyl-N-methylethanolamine N-methyltransferase: E2K80_08005, E2K80_11675.
2) Phosphatidyl-N-methylethanolamine <=> Phosphatidyl-N-dimethylethanolamine. S-Adenosyl-L-methionine + Phosphatidyl-N-methylethanolamine <=> S-Adenosyl-L-homocysteine + Phosphatidyl-N-dimethylethanolamine (R03424, EC 2.1.1.71). Catalysed by phosphatidylethanolamine/phosphatidyl-N-methylethanolamine N-methyltransferase: E2K80_08005, E2K80_11675.
3) Phosphatidyl-N-dimethylethanolamine <=> Phosphatidylcholine. S-Adenosyl-L-methionine + Phosphatidyl-N-dimethylethanolamine <=> S-Adenosyl-L-homocysteine + Phosphatidylcholine (R01320, EC 2.1.1.71). Catalysed by phosphatidylethanolamine/phosphatidyl-N-methylethanolamine N-methyltransferase: E2K80_08005, E2K80_11675.

[Reaction sequence 36]
1) L-Serine <=> O-Acetyl-L-serine. L-Serine + Acetyl-CoA <=> O-Acetyl-L-serine + CoA (R00586, EC 2.3.1.30). Catalysed by serine O-acetyltransferase: cysE (E2K80_03150).
2) O-Acetyl-L-serine + Hydrogen sulfide <=> L-Cysteine. O-Acetyl-L-serine + Hydrogen sulfide <=> L-Cysteine + Acetate (R00897, EC 2.5.1.47). Catalysed by cysteine synthase: E2K80_07930.

[Reaction sequence 37]
1) Dimethylallyl diphosphate + Isopentenyl diphosphate <=> Geranyl diphosphate. Dimethylallyl diphosphate + Isopentenyl diphosphate <=> Diphosphate + Geranyl diphosphate (R01658, EC 2.5.1.1). Catalysed by farnesyl diphosphate synthase: E2K80_15755.

Name of this pathway: Metabolic pathways - Rhodophyticola sp. CCM32
KEGG pathway boo01100
